One subsystem of Gut microbiome atlas model msp_0845, a genome-scale metabolic model of [Clostridium] sp. CAG:440 (metagenomic species pangenome msp_0845): 9 reactions.
The model file names no subsystems; reactions are grouped by the subsystem or pathway that their identifiers have in BiGG, VMH, KEGG or MetaCyc, so a group may be only a fragment of its pathway.

1. 2-Acetolactate pyruvate-lyase (carboxylating), EC 2.2.1.6, 4.1.3.18
   2 Pyruvate + H+ → CO2 + ALCTT  (cytosol)

2. ATP:pantothenate 4'-phosphotransferase, EC 2.7.1.33, 2.7.1.34
   ATP + Pantetheine → ADP + Phosphopantetheine  (cytosol)

3. ATP:pantetheine-4'-phosphate adenylyltransferase, EC 2.7.7.3
   ATP + Phosphopantetheine ⇌ PPi + Dephospho-CoA  (cytosol)

4. ATP:dephospho-CoA 3'-phosphotransferase, EC 2.7.1.24
   ATP + Dephospho-CoA → ADP + CoA  (cytosol)

5. ATP:pantothenate 4'-phosphotransferase, EC 2.7.1.33
   ATP + N-Pantothenoylcysteine ⇌ ADP + (R)-4'-Phosphopantothenoyl-L-cysteine  (cytosol)

6. N-[(R)-4'-Phosphopantothenoyl]-L-cysteine carboxy-lyase, EC 4.1.1.36
   H+ + (R)-4'-Phosphopantothenoyl-L-cysteine → CO2 + Phosphopantetheine  (cytosol)

7. CoA:apo-[acyl-carrier-protein] pantetheinephosphotransferase, EC 2.7.8.7
   CoA + apo-ACP → Adenosine 3-5-bisphosphate + ACP  (cytosol)

8. ATP:pantothenate 4'-phosphotransferase, EC 2.7.1.33
   ATP + PAN → ADP + 4-phosphopantothenate  (cytosol)

9. phosphopantothenate-cysteine ligase, EC 6.3.2.5
   CTP + L-Cysteine + 4-phosphopantothenate → PPi + CMP + (R)-4'-Phosphopantothenoyl-L-cysteine  (cytosol)

Subsystem: Pantothenate and CoA biosynthesis